One subsystem of AGORA2 Enterococcus faecalis B1385, a genome-scale metabolic model of Enterococcus faecalis B1385, version 2.01: 180 reactions and 125 genes.

1. Demand for ATP, Cytosolic
   ATP + H2O → ADP + H+ + phosphate  (cytosol)

2. DNA replication
   → DNA replication  (cytosol)
   Genes: QAM_RS14670 and QAM_RS18820 and unknown gene and QAM_RS04860 and unknown gene and QAM_RS12185 and QAM_RS18840 and QAM_RS04725 and QAM_RS11825 and QAM_RS12270 and QAM_RS06795 and QAM_RS18835 and QAM_RS16200 and QAM_RS06705 and QAM_RS16195 and QAM_RS11820 and QAM_RS11665 and QAM_RS18815 and (QAM_RS09365 or QAM_RS15460 or QAM_RS13450) and QAM_RS12130 and (QAM_RS20485 or QAM_RS20290 or QAM_RS18850 or QAM_RS20210 or QAM_RS17290 or QAM_RS17340 or QAM_RS20770) and QAM_RS12190 and QAM_RS08105

3. Protein biosynthesis
   → Protein biosynthesis  (cytosol)
   Genes: QAM_RS18855 and QAM_RS04735 and QAM_RS19595 and QAM_RS19640 and QAM_RS04255 and QAM_RS19610 and QAM_RS16180 and (QAM_RS04380 or QAM_RS06935 or QAM_RS06340 or QAM_RS16850) and QAM_RS14235 and QAM_RS08450 and QAM_RS16185 and QAM_RS15230 and QAM_RS07005 and QAM_RS19615 and QAM_RS19680 and QAM_RS14240 and QAM_RS19525 and QAM_RS18845 and QAM_RS19630 and QAM_RS19830 and (QAM_RS14650 or QAM_RS17080 or QAM_RS16860) and QAM_RS07980 and QAM_RS13965 and QAM_RS19855 and QAM_RS19590 and QAM_RS19605 and QAM_RS10160 and QAM_RS07170 and QAM_RS15035 and QAM_RS04985 and QAM_RS12950 and QAM_RS15305 and QAM_RS06330 and QAM_RS16175 and QAM_RS19020 and QAM_RS19530 and QAM_RS19645 and QAM_RS08250 and QAM_RS05010 and QAM_RS11445 and QAM_RS19570 and QAM_RS10495 and QAM_RS19675 and QAM_RS19655 and (QAM_RS19625 or QAM_RS16865 or QAM_RS04385) and QAM_RS19635 and (QAM_RS19260 or QAM_RS18595) and QAM_RS18810 and QAM_RS04770 and QAM_RS19695 and QAM_RS19600 and QAM_RS19010 and QAM_RS19565 and (QAM_RS16635 or QAM_RS11235) and QAM_RS19575 and QAM_RS15300 and QAM_RS04260 and QAM_RS19685 and QAM_RS06995 and QAM_RS18865 and QAM_RS08290 and QAM_RS19580 and QAM_RS05980 and QAM_RS15830 and unknown gene and QAM_RS15045 and QAM_RS19620 and QAM_RS08120 and QAM_RS08325 and QAM_RS19555 and QAM_RS10155 and QAM_RS19585 and QAM_RS19560 and QAM_RS19650 and QAM_RS08295 and QAM_RS14875 and QAM_RS07000

4. RNA transcription
   → RNA transcription  (cytosol)
   Genes: QAM_RS19690 and QAM_RS04230 and QAM_RS12095 and QAM_RS12265 and QAM_RS04225 and QAM_RS13860 and QAM_RS04855 and QAM_RS13500 and unknown genes and QAM_RS10490 and QAM_RS18805 and QAM_RS13855

Boundary reactions, cytosol, leaves the system: 2-(Hydroxymethyl)phenol; 4-Hydroxy-benzyl alcohol; 5-deoxyribose; 5-Methylthio-D-ribose; glycolaldehyde; Hydroquinone; Sodium; teichuronic acid (GlcA + GalNac, 45 repeating unit).

Boundary reactions, cytosol, both ways: 4,5-dihydroxy-2,3-pentanedione; Produced biomass; Peptidoglycan polymer (n-1 subunits).

Boundary reactions, extracellular space, both ways: 1,5-Diaminopentane; 2-Oxobutanoate; L-dopa; 4-Aminobenzoate; 4-Amino-5-hydroxymethyl-2-methylpyrimidine; 5-Fluorouracil; 5-Methyltetrahydrofolate; 7-Aminoclonazepam; Acetate; Acetaldehyde; N-acetyl-D-glucosamine; (R)-Acetoin; Adenine; Adenosine; Adenosylcobalamin; L-alanine; L-alanyl-L-aspartate; L-alanyl-L-glutamine; L-alanyl-L-glutamate; L-alanylglycine; L-alanyl-L-histidine; L-alanyl-L-leucine; L-alanyl-L-threonine; Allantoin; 7-Amino Nitrozepam; L-arabinose; Arbutin; L-arginine; Arsenobetaine; L-asparagine; L-aspartate; Biotin; calcium(2+); Cob(I)alamin; Cob(II)alamin; Cadmium; cellobiose; L-cysteinylglycine; Chloramphenicol; Choline; Choline sulfate; Citrate; Chloride; Carbon dioxide; Co2+; L-Carnitine; cytosine; crotonobetaine; Cu2+; L-cysteine; Clonazepam; Gemcitabine; 2,2-Difluorodeoxyuridine; Dopamine; 2-deoxy-D-ribose; Ethanolamine; Ethanol; 5-Fluorocytosine; Fe2+; Fe3+; Ferrichrome; Folate; Formate; D-Fructose; D-Galactose; galactitol; D-Glucosamine; gamma-butyrobetaine; D-glucose; D-gluconate; L-glutamine; L-glutamate; Glycine; Glycyl-L-asparagine; Glycyl-L-aspartate; glycine betaine; Glycerol; Gly-Cys; Glycyl-L-glutamine; Glycyl-L-glutamate; Glycylleucine; Glycyl-L-methionine; Glycylphenylalanine; Glycylproline; Glycyl-L-tyrosine; Guanine; proton; Water; Hydrogen sulfide; Hg2+; L-histidine; Hypoxanthine; L-isoleucine; potassium; Kestose (2 fru, 1 glc inulin-type fructo-oligosaccharide); Kestopentaose (4 fru, 1 glc inulin-type fructo-oligosaccharide); Kestotetraose (3 fru, 1 glc inulin-type fructo-oligosaccharide); L-lactate; Lactulose; Lactose; L-leucine; L-lysine; L-malate; Maltose; Maltohexaose; maltotriose; D-Mannose; D-Methionine; L-methionine; L-methionyl-L-alanine; L-methionine-R-sulfoxide; L-Methionine Sulfoxide; magnesium; Mn2+; D-Mannitol; Menaquinone 7; Menaquinone 8; Sodium; Nicotinate; Nitrosochloramphenicol; Ammonium; NMN; Nitrite; Nitrate; Nitrazepam, Benzalin, Neozepam; O2; Ornithine; Lead; L-phenylalanine; Protoheme; hydrogenphosphate; (R)-Pantothenate; Diphosphate; L-proline; Putrescine; Pyridoxamine; Pyridoxal; Pyridoxine; Pyruvate; Ubiquinone-8; R406; R788 (Fostamatinib); D-ribose; Riboflavin; Salicin; D-glucitol; L-serine; sulfate; Spermidine; Succinate.

Boundary reactions, extracellular space, both ways: Sucrose; 5,6,7,8-Tetrahydrofolate; Thiamin; L-threonine; trimethylamine; Trimethylamine N-oxide; Trehalose; L-tryptophan; Tyramine; L-tyrosine; uracil; Urea; L-valine; Xanthine; Zinc.

Subsystem: Exchange/demand reaction